. (ModelSEED/MicrobiomeNotebooks): Pyrimidine metabolism
Organism: an organism or community that the file does not name
42 reactions and 29 genes.
The model file names no subsystems; reactions are grouped by the subsystem or pathway that their identifiers have in BiGG, VMH, KEGG or MetaCyc, so a group may be only a fragment of its pathway.

reaction | equation | compartment | EC | gene rule | PMID
ATP:CMP phosphotransferase | ATP + CMP + H+ <=> ADP + CDP | cytosol | 2.7.4.14, 2.7.4.25 | BGDBBA_00515 or BGDBBA_05840 or BGDBBA_07885 or BGDBBA_08945 or BGDBBA_09305 | -
ATP:dCMP phosphotransferase | ATP + H+ + dCMP <=> ADP + dCDP | cytosol | 2.7.4.14, 2.7.4.25 | BGDBBA_00515 or BGDBBA_05840 or BGDBBA_07885 or BGDBBA_08945 or BGDBBA_09305 | -
dCTP:cytidine 5'-phosphotransferase | dCTP + Cytidine <=> CMP + H+ + dCDP | cytosol | 2.7.1.48 | BGDBBA_11780 | -
dCTP:uridine 5'-phosphotransferase | Uridine + dCTP <=> H+ + UMP + dCDP | cytosol | 2.7.1.48 | BGDBBA_11780 | -
dATP:uridine 5'-phosphotransferase | dATP + Uridine <=> H+ + UMP + dADP | cytosol | 2.7.1.48 | BGDBBA_11780 | -
Uridine 5'-monophosphate phosphohydrolase | H2O + UMP => Phosphate + Uridine | cytosol | 3.1.3.5 | BGDBBA_10550 | -
dTTP:uridine 5'-phosphotransferase | Uridine + TTP => H+ + UMP + dTDP | cytosol | 2.7.1.48 | BGDBBA_11780 | -
dGTP:uridine 5'-phosphotransferase | dGTP + Uridine <=> H+ + UMP + dGDP | cytosol | 2.7.1.48 | BGDBBA_11780 | -
ATP:UMP phosphotransferase | ATP + H+ + UMP <=> ADP + UDP | cytosol | 2.7.4.14, 2.7.4.22, 2.7.4.4 | BGDBBA_08120 | -
dUTP:uridine 5'-phosphotransferase | Uridine + dUTP <=> H+ + UMP + dUDP | cytosol | 2.7.1.48 | BGDBBA_11780 | -
dUTP:cytidine 5'-phosphotransferase | dUTP + Cytidine <=> CMP + H+ + dUDP | cytosol | 2.7.1.48 | BGDBBA_11780 | -
ATP:dUMP phosphotransferase | ATP + H+ + dUMP <=> ADP + dUDP | cytosol | 2.7.4.4, 2.7.4.9 | BGDBBA_02475 | -
dGTP:cytidine 5'-phosphotransferase | dGTP + Cytidine <=> CMP + H+ + dGDP | cytosol | 2.7.1.48 | BGDBBA_11780 | -
ATP:dTMP phosphotransferase | ATP + H+ + dTMP <=> ADP + dTDP | cytosol | 2.7.4.12, 2.7.4.13, 2.7.4.9 | BGDBBA_02475 | -
ATP:dTDP phosphotransferase | ATP + dTDP => ADP + TTP | cytosol | 2.7.4.6 | - | -
dTTP:cytidine 5'-phosphotransferase | TTP + Cytidine => CMP + H+ + dTDP | cytosol | 2.7.1.48 | BGDBBA_11780 | -
UTP:uridine 5'-phosphotransferase | UTP + Uridine => UDP + H+ + UMP | cytosol | 2.7.1.48 | BGDBBA_11780 | -
Uridine:phosphate alpha-D-ribosyltransferase | Phosphate + Uridine <=> Uracil + Ribose 1-phosphate | cytosol | 2.4.2.2, 2.4.2.3 | BGDBBA_02680 | -
UMP:diphosphate phospho-alpha-D-ribosyltransferase | Uracil + PRPP => PPi + H+ + UMP | cytosol | 2.4.2.9 | BGDBBA_02305 | -
deoxyuridine:orthophosphate 2-deoxy-D-ribosyltransferase | Phosphate + Deoxyuridine <=> Uracil + deoxyribose-1-phosphate | cytosol | 2.4.2.1, 2.4.2.23, 2.4.2.3 | BGDBBA_09505 | -
dATP:cytidine 5'-phosphotransferase | dATP + Cytidine <=> CMP + H+ + dADP | cytosol | 2.7.1.48 | BGDBBA_11780 | -
2'-Deoxycytidine 5'-monophosphate phosphohydrolase | H2O + dCMP => Phosphate + Deoxycytidine | cytosol | 3.1.3.-, 3.1.3.5 | BGDBBA_10550 | -
Deoxycytidine aminohydrolase | H2O + H+ + Deoxycytidine => NH3 + Deoxyuridine | cytosol | 3.5.4.14, 3.5.4.5 | BGDBBA_08420 | -
dCMP aminohydrolase | H2O + H+ + dCMP => NH3 + dUMP | cytosol | 3.5.4.12 | BGDBBA_03835 | -
2'-Deoxyuridine 5'-monophosphate phosphohydrolase | H2O + dUMP => Phosphate + Deoxyuridine | cytosol | 3.1.3.5 | BGDBBA_10550 | -
5,10-Methylenetetrahydrofolate:dUMP C-methyltransferase | 5-10-Methylenetetrahydrofolate + dUMP => dTMP + Dihydrofolate | cytosol | 2.1.1.45 | BGDBBA_08650 | -
Thymidylate 5'-phosphohydrolase | H2O + dTMP => Phosphate + Thymidine | cytosol | 3.1.3.35, 3.1.3.5 | BGDBBA_10550 | -
(S)-Dihydroorotate amidohydrolase | H2O + S-Dihydroorotate <=> H+ + N-Carbamoyl-L-aspartate | cytosol | 3.5.2.3 | BGDBBA_05825 | -
Cytidine-5'-monophosphate phosphohydrolase | H2O + CMP => Phosphate + Cytidine | cytosol | 3.1.3.5, 3.1.3.91 | BGDBBA_10550 | -
Cytidine aminohydrolase | H2O + H+ + Cytidine => NH3 + Uridine | cytosol | 3.5.4.5 | BGDBBA_08420 | -
hydrogen-carbonate:L-glutamine amido-ligase (ADP-forming, carbamate-phosphorylating) | H2O + 2 ATP + L-Glutamine + H2CO3 => 2 ADP + Phosphate + L-Glutamate + 2 H+ + Carbamoylphosphate | cytosol | 6.3.5.5 | BGDBBA_08620 and BGDBBA_08615 | -
Carbamoyl-phosphate:L-aspartate carbamoyltransferase | L-Aspartate + Carbamoylphosphate => Phosphate + H+ + N-Carbamoyl-L-aspartate | cytosol | 2.1.3.2 | BGDBBA_02995 or BGDBBA_02990 | -
(S)-dihydroorotate:NAD+ oxidoreductase | NAD + S-Dihydroorotate <=> NADH + H+ + Orotate | cytosol | 1.3.1.14, 1.3.3.2 | BGDBBA_10050 or BGDBBA_10045 | -
Orotidine-5'-phosphate:diphosphate phospho-alpha-D-ribosyl-transferase | PRPP + Orotate => PPi + H+ + Orotidylic acid | cytosol | 2.4.2.10 | BGDBBA_06160 or BGDBBA_10020 | -
orotidine-5'-phosphate carboxy-lyase (UMP-forming) | H+ + Orotidylic acid => CO2 + UMP | cytosol | 4.1.1.23 | BGDBBA_10055 | -
ATP:UDP phosphotransferase | ATP + UDP => ADP + UTP | cytosol | 2.7.4.6 | - | -
UTP:L-glutamine amido-ligase (ADP-forming) | H2O + ATP + L-Glutamine + UTP => ADP + Phosphate + L-Glutamate + CTP + 2 H+ | cytosol | 6.3.4.2 | BGDBBA_12145 | -
2'-Deoxyuridine 5'-triphosphate:oxydized-thioredoxin 2'-oxidoreductase | CTP + trdrd => H2O + dCTP + trdox | cytosol | 1.17.4.2 | BGDBBA_04125 | -
NADPH:oxidized-thioredoxin oxidoreductase | NADPH + H+ + trdox <=> NADP + trdrd | cytosol | 1.6.4.5, 1.8.1.9 | BGDBBA_04775 | -
2'-Deoxyuridine 5'-triphosphate:oxydized-thioredoxin 2'-oxidoreductase | UTP + trdrd => H2O + dUTP + trdox | cytosol | 1.17.4.2 | BGDBBA_04125 | -
dUTP nucleotidohydrolase | H2O + dUTP => PPi + 2 H+ + dUMP | cytosol | 3.6.1.19, 3.6.1.23 | BGDBBA_04115 | -
UTP:ammonia ligase(ADP-forming) | ATP + NH3 + UTP => ADP + Phosphate + CTP + 2 H+ | cytosol | 6.3.4.2 | BGDBBA_12145 | -